A KEGG organism pathway
Organism: Rhodococcus sp. BH4 (Prokaryotes > Bacteria > Actinomycetota > Rhodococcus)
Projected from a reference pathway through KEGG orthologs, so not all of it need apply to this organism.

Reaction sequence 1:
(1) Pyruvate + Thiamin diphosphate => 2-(alpha-Hydroxyethyl)thiamine diphosphate. Pyruvate + Thiamin diphosphate <=> 2-(alpha-Hydroxyethyl)thiamine diphosphate + CO2 (R00014, EC 1.2.4.1). Catalysed by pyruvate dehydrogenase E1 component: A0W34_00405, A0W34_17435.
(2) 2-(alpha-Hydroxyethyl)thiamine diphosphate + Enzyme N6-(lipoyl)lysine <=> [Dihydrolipoyllysine-residue acetyltransferase] S-acetyldihydrolipoyllysine + Thiamin diphosphate (R03270, EC 1.2.4.1). Catalysed by pyruvate dehydrogenase E1 component: A0W34_00405, A0W34_17435.
(3) [Dihydrolipoyllysine-residue acetyltransferase] S-acetyldihydrolipoyllysine <=> Acetyl-CoA + Enzyme N6-(dihydrolipoyl)lysine. Acetyl-CoA + Enzyme N6-(dihydrolipoyl)lysine <=> CoA + [Dihydrolipoyllysine-residue acetyltransferase] S-acetyldihydrolipoyllysine (R02569, EC 2.3.1.12). Catalysed by pyruvate dehydrogenase E2 component (dihydrolipoyllysine-residue acetyltransferase): A0W34_17160, A0W34_22060.
* Alternative to steps 1-3: Pyruvate => Acetyl-CoA. Pyruvate + CoA + NAD+ <=> Acetyl-CoA + CO2 + NADH + H+ (R00209, EC 1.2.1.104). Catalysed by pyruvate dehydrogenase E1 component: A0W34_00405, A0W34_17435; dihydrolipoyl dehydrogenase: A0W34_07575, A0W34_22055, A0W34_28840; pyruvate dehydrogenase E2 component (dihydrolipoyllysine-residue acetyltransferase): A0W34_17160, A0W34_22060.
(4) Enzyme N6-(dihydrolipoyl)lysine <=> Enzyme N6-(lipoyl)lysine. Enzyme N6-(dihydrolipoyl)lysine + NAD+ <=> Enzyme N6-(lipoyl)lysine + NADH + H+ (R07618, EC 1.8.1.4). Catalysed by dihydrolipoyl dehydrogenase: A0W34_07575, A0W34_22055, A0W34_28840.

Reaction sequence 2:
(1) Acetyl-CoA <=> Acetyl phosphate. Acetyl-CoA + Orthophosphate <=> CoA + Acetyl phosphate (R00230, EC 2.3.1.8). Catalysed by phosphate acetyltransferase: A0W34_07260.
(2) Acetyl phosphate <=> Acetate. ATP + Acetate <=> ADP + Acetyl phosphate (R00315, EC 2.7.2.1). Catalysed by acetate kinase: A0W34_07265.

Reaction sequence 3:
(1) Phosphoenolpyruvate + CO2 => Oxaloacetate. Orthophosphate + Oxaloacetate <=> H2O + Phosphoenolpyruvate + CO2 (R00345, EC 4.1.1.31). Catalysed by phosphoenolpyruvate carboxylase: A0W34_14440.
(2) Oxaloacetate <=> (S)-Malate. (S)-Malate + NAD+ <=> Oxaloacetate + NADH + H+ (R00342, EC 1.1.1.37). Catalysed by malate dehydrogenase: A0W34_13955.

Further reactions:
* Pyruvate <=> Phosphoenolpyruvate. ATP + Pyruvate + H2O <=> AMP + Phosphoenolpyruvate + Orthophosphate (R00199, EC 2.7.9.2). Catalysed by pyruvate, water dikinase: A0W34_31060.
* Phosphoenolpyruvate => Pyruvate. ATP + Pyruvate <=> ADP + Phosphoenolpyruvate (R00200, EC 2.7.1.40). Catalysed by pyruvate kinase: A0W34_15970.
* Acetyl phosphate => Acetate. Acetyl phosphate + H2O <=> Acetate + Orthophosphate (R00317, EC 3.6.1.7). Catalysed by acylphosphatase: A0W34_11745.
* Acetate <=> Acetyl adenylate. ATP + Acetate <=> Diphosphate + Acetyl adenylate (R00316, EC 6.2.1.1). Catalysed by acetyl-CoA synthetase: A0W34_02575, A0W34_12075, A0W34_27700.
* Acetyl adenylate <=> Acetyl-CoA. Acetyl adenylate + CoA <=> AMP + Acetyl-CoA (R00236, EC 6.2.1.1). Catalysed by acetyl-CoA synthetase: A0W34_02575, A0W34_12075, A0W34_27700.
* Acetyl-CoA => Acetoacetyl-CoA. 2 Acetyl-CoA <=> CoA + Acetoacetyl-CoA (R00238, EC 2.3.1.9). Catalysed by acetyl-CoA C-acetyltransferase: A0W34_01130, A0W34_02060, A0W34_02160, A0W34_04435, A0W34_05335, A0W34_05815, A0W34_18570, A0W34_20425, A0W34_20845, A0W34_21580, A0W34_21585, A0W34_24845, A0W34_24965, A0W34_25380, A0W34_29650, A0W34_29870, A0W34_31470, A0W34_32185.
* Acetyl-CoA => (S)-Malate. (S)-Malate + CoA <=> Acetyl-CoA + H2O + Glyoxylate (R00472, EC 2.3.3.9). Catalysed by malate synthase: A0W34_15370.
* (S)-Malate <=> Pyruvate. (S)-Malate + NAD+ <=> Pyruvate + CO2 + NADH + H+ (R00214, EC 1.1.1.38). Catalysed by malate dehydrogenase (oxaloacetate-decarboxylating): A0W34_19765.
* Pyruvate => Oxaloacetate. ATP + Pyruvate + HCO3- <=> ADP + Orthophosphate + Oxaloacetate (R00344, EC 6.4.1.1). Catalysed by pyruvate carboxylase: A0W34_11700.
* Pyruvate => Acetate. Pyruvate + Ubiquinone + H2O <=> Acetate + Ubiquinol + CO2 (R03145, EC 1.2.5.1). Catalysed by pyruvate dehydrogenase (quinone): A0W34_16685.
* Acetate <=> Acetyl-CoA. Succinyl-CoA + Acetate <=> Acetyl-CoA + Succinate (R10343, EC 2.8.3.18). Catalysed by succinyl-CoA:acetate CoA-transferase: A0W34_26915.
* Acetyl-CoA => Malonyl-CoA. ATP + Acetyl-CoA + HCO3- <=> ADP + Orthophosphate + Malonyl-CoA (R00742, EC 6.4.1.2). Catalysed by acetyl-CoA carboxylase biotin carboxyl carrier protein: A0W34_10790; acetyl-CoA/propionyl-CoA/long-chain acyl-CoA carboxylase, biotin carboxylase, biotin carboxyl carrier protein: A0W34_10460; acetyl-CoA/propionyl-CoA carboxylase carboxyl transferase subunit: A0W34_17460.
* Acetyl-CoA => alpha-Isopropylmalate. alpha-Isopropylmalate + CoA <=> Acetyl-CoA + 3-Methyl-2-oxobutanoic acid + H2O (R01213, EC 2.3.3.13). Catalysed by 2-isopropylmalate synthase: A0W34_02210, A0W34_05105.
* Phosphoenolpyruvate => Pyruvate. Nucleoside triphosphate + Pyruvate <=> NDP + Phosphoenolpyruvate (R02320, EC 2.7.1.40). Catalysed by pyruvate kinase: A0W34_15970.
* Oxaloacetate <=> Phosphoenolpyruvate. GTP + Oxaloacetate <=> GDP + Phosphoenolpyruvate + CO2 (R00431, EC 4.1.1.32). Catalysed by phosphoenolpyruvate carboxykinase (GTP): A0W34_05195, A0W34_29635.
* Oxaloacetate <=> Phosphoenolpyruvate. ITP + Oxaloacetate <=> IDP + Phosphoenolpyruvate + CO2 (R00726, EC 4.1.1.32). Catalysed by phosphoenolpyruvate carboxykinase (GTP): A0W34_05195, A0W34_29635.
* (S)-Malate <=> Fumarate. (S)-Malate <=> Fumarate + H2O (R01082, EC 4.2.1.2). Catalysed by fumarate hydratase, class I: A0W34_20145; fumarate hydratase, class II: aspA (A0W34_20285).
* (S)-Malate <=> Oxaloacetate. (S)-Malate + FAD <=> Oxaloacetate + FADH2 (R01257, EC 1.1.5.4). Catalysed by malate dehydrogenase (quinone): A0W34_12285.
* (S)-Lactate => Acetate. (S)-Lactate + Oxygen <=> Acetate + CO2 + H2O (R00319, EC 1.13.12.4). Catalysed by lactate 2-monooxygenase: A0W34_01390.
* (S)-Lactate <=> Pyruvate. (S)-Lactate + NAD+ <=> Pyruvate + NADH + H+ (R00703, EC 1.1.1.27). Catalysed by L-lactate dehydrogenase: A0W34_20180.
* Ethanol <=> Acetaldehyde. Ethanol + NADP+ <=> Acetaldehyde + NADPH + H+ (R00746, EC 1.1.1.2). Catalysed by alcohol dehydrogenase (NADP+): A0W34_07765.
* Acetaldehyde <=> Acetyl-CoA. Acetaldehyde + CoA + NAD+ <=> Acetyl-CoA + NADH + H+ (R00228, EC 1.2.1.10). Catalysed by acetaldehyde dehydrogenase: A0W34_03900, A0W34_27780.
* Acetaldehyde <=> Acetate. Acetaldehyde + NAD+ + H2O <=> Acetate + NADH + H+ (R00710, EC 1.2.1.3). Catalysed by aldehyde dehydrogenase (NAD+): A0W34_02705, A0W34_05250, A0W34_16150, A0W34_23760, A0W34_29525, A0W34_30045, A0W34_30215, A0W34_30360.
* Acetaldehyde <=> Acetate. Acetaldehyde + NADP+ + H2O <=> Acetate + NADPH + H+ (R00711, EC 1.2.1.-). Catalysed by aldehyde dehydrogenase: A0W34_08920.
* Ethanol <=> Acetaldehyde. Ethanol + NAD+ <=> Acetaldehyde + NADH + H+ (R00754, EC 1.1.1.1). Catalysed by S-(hydroxymethyl)glutathione dehydrogenase / alcohol dehydrogenase: A0W34_17475; alcohol dehydrogenase, propanol-preferring: A0W34_11525, A0W34_27365, A0W34_30920, A0W34_31410.
* (R)-S-Lactoylglutathione => (R)-Lactate. (R)-S-Lactoylglutathione + H2O <=> Glutathione + (R)-Lactate (R01736, EC 3.1.2.6). Catalysed by hydroxyacylglutathione hydrolase: A0W34_13940.

Compounds on the reference map, across all species:
Pyruvate; Acetyl-CoA; Acetate; Oxaloacetate; Succinate; Formate; Thiamin diphosphate; Phosphoenolpyruvate; Malonyl-CoA; Acetaldehyde; Fumarate; (S)-Malate; (S)-Lactate; Acetyl phosphate; (R)-Lactate; Acetoacetyl-CoA; (S)-Lactaldehyde; Ethanol; Methylglyoxal; (R)-Lactaldehyde; (R)-2-Hydroxybutane-1,2,4-tricarboxylate; (R)-2-Ethylmalate; alpha-Isopropylmalate; Acetylenedicarboxylate; (R)-S-Lactoylglutathione; 2-Hydroxyethylenedicarboxylate; 2-(alpha-Hydroxyethyl)thiamine diphosphate; Acetyl adenylate; 2-Propylmalate; Enzyme N6-(lipoyl)lysine; Enzyme N6-(dihydrolipoyl)lysine; [Dihydrolipoyllysine-residue acetyltransferase] S-acetyldihydrolipoyllysine

This pathway is Pyruvate metabolism - Rhodococcus sp. BH4.
KEGG pathway rhbh00620
Class: Metabolism > Carbohydrate metabolism

Modules complete in this genome:
* Phosphate acetyltransferase-acetate kinase pathway, acetyl-CoA => acetate (M00579)
* CAM (Crassulacean acid metabolism), dark (M00168)
* Pyruvate oxidation, pyruvate => acetyl-CoA (M00307)

Related pathways:
* Glycolysis / Gluconeogenesis; Citrate cycle (TCA cycle); Fatty acid biosynthesis; Alanine, aspartate and glutamate metabolism; Glycine, serine and threonine metabolism; Valine, leucine and isoleucine biosynthesis; Lysine biosynthesis; Glyoxylate and dicarboxylate metabolism; Propanoate metabolism; Butanoate metabolism; Nicotinate and nicotinamide metabolism
